Organism: Caenorhabditis elegans
Category: Metabolic

## Description
A triglyceride (TG, triacylglycerol, TAG, or triacylglyceride) is an ester derived from glycerol and three fatty acids. Triglycerides are the main constituents of body fat in humans and other animals, as well as vegetable fat (Wikipedia). De novo biosynthesis of triglycerides is also known as the phosphatidic acid pathway. All membrane-localized enzymes are coloured dark green in the image. First, dihydroxyacetone phosphate (or glycerone phosphate) from glycolysis is used by the cytoplasmic enzyme glycerol-3-phosphate dehydrogenase [NAD(+)] to synthesize sn-glycerol 3-phosphate. Second, the mitochondrial outer membrane enzyme glycerol-3-phosphate acyltransferase esterifies an acyl-group to the sn-1 position of sn-glycerol 3-phosphate to form 1-acyl-sn-glycerol 3-phosphate (lysophosphatidic acid or LPA). The next three steps are localized to the endoplasmic reticulum membrane. The enzyme 1-acyl-sn-glycerol-3-phosphate acyltransferase converts LPA into phosphatidic acid (1,2-diacyl-sn-glycerol 3-phosphate) by esterifying an acyl-group to the sn-2 position of the glycerol backbone. Next, phosphatidate phosphatase catalyzes the conversion of phosphatidic acid into diacylglycerol. Last, the enzyme diacylglycerol O-acyltransferase synthesizes triacylglycerol from diacylglycerol and a fatty acyl-CoA.

## Steps
1. NADH + Dihydroxyacetone phosphate + Hydrogen Ion => NAD + Glycerol 3-phosphate; catalyst: Glycerol-3-phosphate dehydrogenase [NAD(+)], cytoplasmic (gpdh-2)
2. Tetradecanoyl-CoA + Glycerol 3-phosphate => Coenzyme A + LPA(14:0/0:0); catalyst: Probable glycerol-3-phosphate acyltransferase, mitochondrial (acl-6)
3. Transport: LPA(14:0/0:0) [Mitochondrial Outer Membrane] => LPA(14:0/0:0) [Endoplasmic Reticulum Membrane]
4. Oleoyl-CoA + LPA(14:0/0:0) => Coenzyme A + PA(14:0/18:1(9Z)); catalyst: Putative 1-acyl-sn-glycerol-3-phosphate acyltransferase acl-1 (acl-1)
5. Water + PA(14:0/18:1(9Z)) => DG(14:0/18:1(9Z)/0:0) + Phosphate; catalyst: LiPIN (Mammalian lipodystrophy associated) homolog (lpin-1)
6. DG(14:0/18:1(9Z)/0:0) + gamma-Linolenoyl-CoA => Coenzyme A + TG(14:0/18:1(9Z)/18:3(6Z,9Z,12Z)); catalyst: O-acyltransferase (mboa-2)

## Linked pathways
Glycolysis via Dihydroxyacetone phosphate

## Proteins
Probable glycerol-3-phosphate dehydrogenase 2 (gpdh-2, P34517); O-acyltransferase (mboa-2, Q9NCE1); LiPIN (Mammalian lipodystrophy associated) homolog (lpin-1, Q9XXT5); Putative 1-acyl-sn-glycerol-3-phosphate acyltransferase acl-1 (acl-1, Q93841); Probable glycerol-3-phosphate acyltransferase, mitochondrial (acl-6, Q22949)

## Metabolites
Coenzyme A; DG(14:0/18:1(9Z)/0:0); Dihydroxyacetone phosphate; Glycerol 3-phosphate; Hydrogen Ion; LPA(14:0/0:0); NAD; NADH; Oleoyl-CoA; PA(14:0/18:1(9Z)); Phosphate; TG(14:0/18:1(9Z)/18:3(6Z,9Z,12Z)); Tetradecanoyl-CoA; Water; gamma-Linolenoyl-CoA

Pathway: De Novo Triacylglycerol Biosynthesis TG(14:0/18:1(9Z)/18:3(6Z,9Z,12Z)) (SMP0085525, PW086544)